One subsystem of KBase model GCF_000023845.1, a genome-scale metabolic model of Cryptobacterium curtum DSM 15641: 25 reactions and 20 genes.
The model file names no subsystems; reactions are grouped by the subsystem or pathway that their identifiers have in BiGG, VMH, KEGG or MetaCyc, so a group may be only a fragment of its pathway.

reaction | equation | compartment | EC | gene rule | PMID
ATP:CMP phosphotransferase | ATP + CMP + H+ <=> ADP + CDP | cytosol | 2.7.4.14, 2.7.4.25 | CCUR_RS03395 | -
ATP:CDP phosphotransferase | ATP + CDP <=> ADP + CTP | cytosol | 2.7.4.6 | CCUR_RS03000 | -
2'-Deoxyuridine 5'-triphosphate:oxydized-thioredoxin 2'-oxidoreductase | CTP + trdrd => H2O + dCTP + trdox | cytosol | 1.17.4.2 | CCUR_RS01200 | -
ATP:dCDP phosphotransferase | ATP + dCDP <=> ADP + dCTP | cytosol | 2.7.4.6 | CCUR_RS03000 | -
NADPH:oxidized-thioredoxin oxidoreductase | NADPH + H+ + trdox <=> NADP + trdrd | cytosol | 1.6.4.5, 1.8.1.9 | CCUR_RS04410 and CCUR_RS05275 | -
2'-Deoxyuridine 5'-triphosphate:oxydized-thioredoxin 2'-oxidoreductase | UTP + trdrd => H2O + dUTP + trdox | cytosol | 1.17.4.2 | CCUR_RS01200 | -
ATP:dUDP phosphotransferase | ATP + dUDP <=> ADP + dUTP | cytosol | 2.7.4.6 | CCUR_RS03000 | -
dUTP nucleotidohydrolase | H2O + dUTP => PPi + 2 H+ + dUMP | cytosol | 3.6.1.19, 3.6.1.23 | CCUR_RS03660 | -
5,10-methylenetetrahydrofolate,NADPH:dUMP C-methyltransferase | 5-10-Methylenetetrahydrofolate + dUMP + FADH2 => FAD + H+ + Tetrahydrofolate + dTMP | cytosol | 2.1.1.148 | - | -
ATP:dTMP phosphotransferase | ATP + H+ + dTMP <=> ADP + dTDP | cytosol | 2.7.4.12, 2.7.4.13, 2.7.4.9 | CCUR_RS04560 | -
ATP:dTDP phosphotransferase | ATP + dTDP <=> ADP + TTP | cytosol | 2.7.4.6 | CCUR_RS03000 | -
UTP:ammonia ligase(ADP-forming) | ATP + NH3 + UTP <=> ADP + Phosphate + CTP + 2 H+ | cytosol | 6.3.4.2 | CCUR_RS04740 | -
ATP:dCMP phosphotransferase | ATP + H+ + dCMP <=> ADP + dCDP | cytosol | 2.7.4.14, 2.7.4.25 | CCUR_RS03395 | -
dCMP aminohydrolase | H2O + H+ + dCMP => NH3 + dUMP | cytosol | 3.5.4.12 | CCUR_RS00335 | -
Orotidine-5'-phosphate:diphosphate phospho-alpha-D-ribosyl-transferase | PRPP + Orotate => PPi + H+ + Orotidylic acid | cytosol | 2.4.2.10 | CCUR_RS04390 | -
orotidine-5'-phosphate carboxy-lyase (UMP-forming) | H+ + Orotidylic acid => CO2 + UMP | cytosol | 4.1.1.23 | CCUR_RS03875 | -
ATP:UMP phosphotransferase | ATP + H+ + UMP => ADP + UDP | cytosol | 2.7.4.14, 2.7.4.22, 2.7.4.4 | - | -
(S)-Dihydroorotate amidohydrolase | H2O + S-Dihydroorotate <=> H+ + N-Carbamoyl-L-aspartate | cytosol | 3.5.2.3 | CCUR_RS03890 | -
ITP:cytidine 5'-phosphotransferase | ITP + Cytidine <=> CMP + H+ + IDP | cytosol | 2.7.1.48 | CCUR_RS03395 | -
Carbamoyl-phosphate:L-aspartate carbamoyltransferase | L-Aspartate + Carbamoylphosphate => Phosphate + H+ + N-Carbamoyl-L-aspartate | cytosol | 2.1.3.2 | CCUR_RS03895 | -
deoxyuridine:orthophosphate 2-deoxy-D-ribosyltransferase | Phosphate + Deoxyuridine <=> Uracil + deoxyribose-1-phosphate | cytosol | 2.4.2.1, 2.4.2.23, 2.4.2.3 | CCUR_RS04395 | -
uracil hydro-lyase (adding D-ribose 5-phosphate;pseudouridine-5'-phosphate-forming) | Uracil + ribose-5-phosphate => H2O + Pseudouridine 5'-phosphate | cytosol | 3.2.-.-, 4.2.1.70 | (CCUR_RS03970 and CCUR_RS05975) or (CCUR_RS03380 and CCUR_RS03150) | -
UMP:diphosphate phospho-alpha-D-ribosyltransferase | Uracil + PRPP => PPi + H+ + UMP | cytosol | 2.4.2.9 | CCUR_RS03900 and CCUR_RS06030 | -
ATP:UDP phosphotransferase | ATP + UDP <=> ADP + UTP | cytosol | 2.7.4.6 | CCUR_RS03000 | -
UTP:L-glutamine amido-ligase (ADP-forming) | H2O + ATP + L-Glutamine + UTP => ADP + Phosphate + L-Glutamate + CTP + 2 H+ | cytosol | 6.3.4.2 | CCUR_RS04740 | -

Genes: CCUR_RS03395, CCUR_RS03000, CCUR_RS01200, CCUR_RS03875, CCUR_RS00335, CCUR_RS04390, CCUR_RS03890, CCUR_RS03970, CCUR_RS05975, CCUR_RS03380, CCUR_RS03150, CCUR_RS03900, CCUR_RS06030, CCUR_RS04740, CCUR_RS03895, CCUR_RS04395, CCUR_RS03660, CCUR_RS04560, CCUR_RS04410, CCUR_RS05275

Subsystem: Pyrimidine metabolism